AGORA2 Enterococcus faecalis TX0102: Starch and sucrose metabolism
Organism: Enterococcus faecalis TX0102
14 reactions and 24 genes.

1. 1,4-beta-D-Glucan glucohydrolase, EC 3.2.1.21
   cellobiose + H2O -> 2 D-glucose  (cytosol)
   Genes: HMPREF9504_RS03735 or HMPREF9504_RS03760 or HMPREF9504_RS06380 or WP_002388949.1 or HMPREF9504_RS12070

2. D Glucose 1 phosphate D glucose 1 phosphate 6 phosphotransferase
   2 D-Glucose 1-phosphate + H+ <-> Alpha-D-Glucose 1,6-bisphosphate + D-glucose  (cytosol)
   Genes: WP_002392499.1

3. beta-glucosidase (methyl-alpha-D-glucoside), EC 3.2.1.21
   H2O + alpha-Methyl-D-glucoside <-> D-glucose + methanol  (cytosol)
   Genes: HMPREF9504_RS03735 or WP_002388949.1 or HMPREF9504_RS12070 or HMPREF9504_RS06380 or HMPREF9504_RS03760

4. beta-glucosidase, EC 3.2.1.21
   H2O + beta-Methylglucoside <-> D-glucose + methanol  (cytosol)
   Genes: HMPREF9504_RS03735 or HMPREF9504_RS03760 or HMPREF9504_RS06380 or WP_002388949.1 or HMPREF9504_RS12070

5. Maltose phosphorylase, EC 2.4.1.8
   Maltose + phosphate <-> beta D-Glucose 1-phosphate + D-glucose  (cytosol)
   Genes: (WP_002355845.1 or HMPREF9504_RS12400) and unknown gene

6. alpha,alpha-Trehalose:orthophosphate beta-D-glucosyltransferase, EC 2.4.1.64
   phosphate + Trehalose <-> beta D-Glucose 1-phosphate + D-glucose  (cytosol)
   Genes: (HMPREF9504_RS12400 or WP_002355845.1) and unknown gene

7. Sucrose:sucrose 1F-beta-D-fructosyltransferase
   2 Sucrose <-> 1F-beta-D-Fructosylsucrose + D-glucose  (cytosol)
   Genes: HMPREF9504_RS16535 or WP_002356538.1

8. beta-fructofuranosidase, EC 3.2.1.26
   H2O + Sucrose 6-phosphate -> D-Fructose + D-Glucose 6-phosphate  (cytosol)

9. trehalose 6-phosphate:phosphate b-D-glucosyltransferase, EC 2.4.1.216
   phosphate + alpha,alpha-Trehalose 6-phosphate <-> D-Glucose 1-phosphate + D-Glucose 6-phosphate  (cytosol)
   Genes: HMPREF9504_RS14665

10. 3 phospho D glyceroyl phosphate alpha D glucose 1 phosphate 6 phosphotransferase
   3-Phospho-D-glyceroyl phosphate + D-Glucose 1-phosphate -> 3-Phospho-D-glycerate + Alpha-D-Glucose 1,6-bisphosphate  (cytosol)
   Genes: HMPREF9504_RS11945

11. Alpha-Glucosidase, EC 3.2.1.20
   H2O + Maltose -> 2 D-glucose  (cytosol)
   Genes: (WP_002392323.1 or HMPREF9504_RS10400 or WP_002357772.1 or WP_002357771.1 or WP_002392408.1) or HMPREF9504_RS03420 or WP_002385877.1

12. maltose-6-phosphate hydrolase, EC 3.2.1.122
   H2O + Maltose 6-phosphate -> D-Glucose 6-phosphate + D-glucose  (cytosol)

13. maltose O-acetyltransferase, EC 2.3.1.79
   Acetyl-CoA + Maltose <-> Acetyl-maltose + CoA  (cytosol)
   Genes: WP_002363448.1 or HMPREF9504_RS09745 or HMPREF9504_RS11790 or HMPREF9504_RS13170

14. trehalose-6-phosphate hydrolase, EC 3.2.1.93
   H2O + alpha,alpha-Trehalose 6-phosphate -> D-Glucose 6-phosphate + D-glucose  (cytosol)
   Genes: HMPREF9504_RS03600

Genes: HMPREF9504_RS03735, HMPREF9504_RS03760, HMPREF9504_RS06380, WP_002388949.1, HMPREF9504_RS12070, HMPREF9504_RS11945, WP_002392499.1, WP_002392323.1, HMPREF9504_RS10400, WP_002357772.1, WP_002357771.1, WP_002392408.1, HMPREF9504_RS03420, WP_002385877.1, WP_002363448.1, HMPREF9504_RS09745, HMPREF9504_RS11790, HMPREF9504_RS13170, WP_002355845.1, HMPREF9504_RS12400, HMPREF9504_RS16535, WP_002356538.1, HMPREF9504_RS03600, HMPREF9504_RS14665